One subsystem of AGORA2 Escherichia coli EPEC C342 62, a genome-scale metabolic model of Escherichia coli EPEC C342 62, version 2.01: 35 reactions and 40 genes.

1. 2-Aryl-2-methylmalonate carboxy-lyase
   2-Aryl-2-methylmalonate + proton ⇌ 2-Arylpropionate + Carbon dioxide  (cytosol)
   Genes: BE74_RS10520 or WP_001283504.1

2. alcophosphamide:NAD+ oxidoreductase
   Aldophosphamide + proton + Nicotinamide adenine dinucleotide - reduced ⇌ Alcophosphamide + Nicotinamide adenine dinucleotide  (cytosol)
   Genes: BE74_RS16055 or BE74_RS14650 or WP_000737339.1 or BE74_RS00830 or BE74_RS21110 or BE74_RS03670 or WP_000855625.1

3. 2-carboxybenzaldehyde dehydrogenase
   Water + Nicotinamide adenine dinucleotide + o-Formylbenzoic acid ⇌ 2 proton + Nicotinamide adenine dinucleotide - reduced + Phthalate  (cytosol)
   Genes: BE74_RS04490 or WP_001289165.1 or WP_000799956.1

4. Cyclohexylamine:oxygen oxidoreductase (deaminating)
   Cyclohexylamine + Water + O2 → Cyclohexanone + Hydrogen peroxide + Ammonium  (cytosol)
   Genes: WP_001094499.1 or BE74_RS09405

5. (1-Hydroxycyclohexan-1-yl)acetyl-CoA cyclohexanone-lyase
   (1-Hydroxycyclohexan-1-yl)acetyl-CoA ⇌ Acetyl-CoA + Cyclohexanone + proton  (cytosol)
   Genes: WP_001013499.1 or BE74_RS20990

6. cis-3-Chloro-2-propene-1-ol:NAD+ oxidoreductase
   cis-3-Chloro-2-propene-1-ol + Nicotinamide adenine dinucleotide ⇌ cis-3-Chloroallyl aldehyde + proton + Nicotinamide adenine dinucleotide - reduced  (cytosol)
   Genes: WP_000855625.1 or BE74_RS03670 or BE74_RS21110 or BE74_RS00830 or WP_000737339.1 or BE74_RS14650 or BE74_RS16055

7. Cephalosporin-C acetylhdrolase
   Cephalosporin C + Water ⇌ Acetate + Deacetylcephalosporin C + proton  (cytosol)
   Genes: WP_001296987.1

8. Malonyl-CoA:3,4-dichloroaniline N-malonyltransferase
   3,4-Dichloroaniline + Malonyl-CoA ⇌ N-(3,4-Dichlorophenyl)-malonamate + Coenzyme A  (cytosol)
   Genes: BE74_RS14720 or BE74_RS14725 or WP_000187908.1

9. Dichloromethane chloride-lyase (chloride-hydrolysing)
   Dichloromethane + Water ⇌ 2 Hydrochloric Acid + formaldehyde  (cytosol)
   Genes: WP_000281680.1 or BE74_RS06250 or BE74_RS02650

10. formaldehyde:NAD+ oxidoreductase (mycothiol-formylating)
   formaldehyde + Mycothiol + Nicotinamide adenine dinucleotide ⇌ proton + Nicotinamide adenine dinucleotide - reduced + S-Formylmycothiol  (cytosol)
   Genes: WP_001289165.1 or WP_000799956.1 or BE74_RS04490

11. 5,6-dihydro-5-fluorouracil amidohydrolase
   5,6-Dihydro-5-fluorouracil + Water ⇌ alpha-Fluoro-beta-ureidopropionic acid + proton  (cytosol)
   Genes: BE74_RS00760

12. 5-deoxy-5-fluorocytidine aminohydrolase
   5-Deoxy-5-fluorocytidine + Water + proton ⇌ 5-Deoxy-5-fluorouridine + Ammonium  (cytosol)
   Genes: BE74_RS20190

13. N-Formimino-L-aspartate iminohydrolase
   Water + N-Formimino-L-aspartate ⇌ N-Formyl-L-aspartate + Ammonium  (cytosol)
   Genes: BE74_RS20255

14. ATP:5-fluorodeoxyuridine 5-phosphotransferase
   5-Fluorodeoxyuridine + ATP ⇌ 5-Fluorodeoxyuridine monophosphate + ADP  (cytosol)
   Genes: WP_001173673.1

15. ATP:5-fluorouridine 5-phosphotransferase
   5-Fluorouridine + ATP ⇌ 5-Fluorouridine monophosphate + ADP  (cytosol)
   Genes: BE74_RS07780 or WP_000808376.1

16. 5-fluorouridine monophosphate:diphosphate phospho-alpha-D-ribosyl-transferase
   5-Fluorouracil + proton + 5-Phospho-alpha-D-ribose 1-diphosphate ⇌ 5-Fluorouridine monophosphate + Diphosphate  (cytosol)
   Genes: BE74_RS10830 or WP_000334220.1

17. ATP:guanidinoethyyl-methyl-phosphate phosphotransferase
   ATP + Guanidinoethyl methyl phosphate ⇌ ADP + proton + N-Phosphoguanidinoethyl methyl phosphate  (cytosol)
   Genes: WP_000529576.1 or BE74_RS09950

18. 4-Hydroxybenzoylformate carboxy-lyase
   4-Hydroxybenzoylformate + proton ⇌ 4-Hydroxybenzaldehyde (iJN746) + Carbon dioxide  (cytosol)
   Genes: BE74_RS13285

19. Trichloroethanol:NAD+ Oxidoreductase, EC 1.1.1.1
   Chloral Hydrate + proton + Nicotinamide adenine dinucleotide - reduced → Trichloroethanol + Water + Nicotinamide adenine dinucleotide  (cytosol)
   Genes: WP_000737339.1 or BE74_RS00830 or BE74_RS16055 or BE74_RS14650 or WP_000855625.1 or BE74_RS21110 or BE74_RS03670
   KEGG R07105

20. 4-Hydroxymethylsalicylaldehyde: NAD+ Oxidoreductase
   2-Hydroxy-4-hydroxymethyl-benzaldehyde + Water + Nicotinamide adenine dinucleotide ⇌ 4-Hydroxymethylsalicylate + 2 proton + Nicotinamide adenine dinucleotide - reduced  (cytosol)
   Genes: BE74_RS04490 or WP_000799956.1 or WP_001289165.1

21. 1-Hydroxy-2-naphthaldehyde: NAD+ Oxidoreductase
   1-Hydroxy-2-naphthaldehyde + Water + Nicotinamide adenine dinucleotide ⇌ 1-Hydroxy-2-naphthoate + 2 proton + Nicotinamide adenine dinucleotide - reduced  (cytosol)
   Genes: BE74_RS04490 or WP_001289165.1 or WP_000799956.1

22. 2-hydroxy-6-oxocyclohexane-1-carbonyl-CoA hydrolase (decyclizing)
   6-Oxo-2-hydroxycyclohexane-1-carboxyl-CoA + Water ⇌ 3-Hydroxypimelyl-CoA + proton  (cytosol)
   Genes: BE74_RS11540 or BE74_RS20975

23. 4-hydroxy-5-phenyltetrahydro-1,3-oxazin-2-one:NAD+ oxidoreductase
   4-Hydroxy-5-phenyltetrahydro-1,3-oxazin-2-one + Nicotinamide adenine dinucleotide ⇌ 5-Phenyl-1,3-oxazinane-2,4-dione + proton + Nicotinamide adenine dinucleotide - reduced  (cytosol)
   Genes: BE74_RS14650 or BE74_RS16055 or WP_000737339.1 or BE74_RS00830 or BE74_RS21110 or BE74_RS03670 or WP_000855625.1

24. 3-Isopropylbut-3-enoyl-CoA thioesterase
   3-Isopropylbut-3-enoyl-CoA + Water ⇌ 3-Isopropylbut-3-enoic acid + Coenzyme A + 2 proton  (cytosol)
   Genes: BE74_RS11540 or BE74_RS20975

25. 2-Ketocyclohexane-1-carboxyl-CoA Hydrolase
   2-Oxocyclohexane-1-carbonyl-CoA + Water ⇌ 2 proton + Pimeloyl-CoA  (cytosol)
   Genes: BE74_RS11540 or BE74_RS20975

26. ATP:5-methyldeoxycytidine-5-phosphate phosphotransferase
   ATP + Deoxy-5-methylcytidylate ⇌ 5-Methyldeoxycytidine diphosphate + ADP  (cytosol)
   Genes: WP_000224573.1

27. 3-Methylsalicylaldehyde: NAD+ Oxidoreductase
   Water + 2-Hydroxy-3-methylbenzaldehyde + Nicotinamide adenine dinucleotide ⇌ 3-Methylsalicylate + 2 proton + Nicotinamide adenine dinucleotide - reduced  (cytosol)
   Genes: BE74_RS04490 or WP_001289165.1 or WP_000799956.1

28. 1-Naphthaldehyde: NAD+ Oxidoreductase
   1-Naphthaldehyde + Water + Nicotinamide adenine dinucleotide ⇌ alpha-Naphthoic acid + 2 proton + Nicotinamide adenine dinucleotide - reduced  (cytosol)
   Genes: BE74_RS04490 or WP_000799956.1 or WP_001289165.1

29. 2-Naphthaldehyde: NAD+ Oxidoreductase
   2-Naphthaldehyde + Water + Nicotinamide adenine dinucleotide ⇌ beta-Naphthoic acid + 2 proton + Nicotinamide adenine dinucleotide - reduced  (cytosol)
   Genes: WP_000799956.1 or WP_001289165.1 or BE74_RS04490

30. Penicillin hydrolase
   Water + Penicillin ⇌ proton + Penicilloic acid  (cytosol)
   Genes: BE74_RS00760

31. Penicillin G Hydrolase
   Water + Penicillin G → Benzylpenicilloic acid + proton  (cytosol)
   Genes: BE74_RS00760

32. 2-phenyl-1,3-propanediol monocarbamate:NAD+ oxidoreductase
   2-Phenyl-1,3-propanediol monocarbamate + Nicotinamide adenine dinucleotide ⇌ 3-Carbamoyl-2-phenylpropionaldehyde + proton + Nicotinamide adenine dinucleotide - reduced  (cytosol)
   Genes: WP_000855625.1 or BE74_RS21110 or BE74_RS03670 or BE74_RS00830 or WP_000737339.1 or BE74_RS16055 or BE74_RS14650

33. trans-3-Chloro-2-propene-1-ol:NAD+ oxidoreductase
   Nicotinamide adenine dinucleotide + trans-3-Chloro-2-propene-1-ol ⇌ proton + Nicotinamide adenine dinucleotide - reduced + trans-3-Chloroallyl aldehyde  (cytosol)
   Genes: BE74_RS14650 or BE74_RS16055 or BE74_RS00830 or WP_000737339.1 or BE74_RS03670 or BE74_RS21110 or WP_000855625.1

34. 6-thioinosine 5-monophosphate:NAD+ oxidoreductase
   6-Thioinosine 5-monophosphate + Water + Nicotinamide adenine dinucleotide ⇌ 6-Thioxanthine 5-monophosphate + proton + Nicotinamide adenine dinucleotide - reduced  (cytosol)
   Genes: WP_001299507.1

35. ATP:viomycin O-phosphotransferase
   ATP + Viomycin ⇌ ADP + proton + O-Phosphoviomycin  (cytosol)
   Genes: WP_000002907.1 or BE74_RS01350

Genes: BE74_RS10520, WP_001283504.1, BE74_RS16055, BE74_RS14650, WP_000737339.1, BE74_RS00830, BE74_RS21110, BE74_RS03670, WP_000855625.1, BE74_RS04490, WP_001289165.1, WP_000799956.1, WP_001094499.1, BE74_RS09405, WP_001296987.1, BE74_RS14720, BE74_RS14725, WP_000187908.1, WP_000281680.1, BE74_RS06250, BE74_RS02650, BE74_RS00760, BE74_RS20190, BE74_RS20255, WP_001173673.1, BE74_RS07780, WP_000808376.1, BE74_RS10830, WP_000334220.1, WP_000529576.1, BE74_RS09950, BE74_RS13285, WP_001013499.1, BE74_RS20990, BE74_RS11540, BE74_RS20975, WP_000224573.1, WP_001299507.1, WP_000002907.1, BE74_RS01350

Subsystem: Xenobiotics metabolism